Th1_SpecificModel_matlab (HelikarLab/COMO): Drug metabolism (part 1 of 6)
Organism: Homo sapiens
480 reactions and 27 genes.

1. 12HTACRitr
   12-HT or M-VI, 12-hydroxy tacrolimus [endoplasmic_reticulum] <-> 12-HT or M-VI, 12-hydroxy tacrolimus [cytoplasm]

2. Exit of 12-hydroxy tacrolimus into portal blood (12HTACRtep)
   12-HT or M-VI, 12-hydroxy tacrolimus [cytoplasm] <-> 12-HT or M-VI, 12-hydroxy tacrolimus [extracellular]
   Note: Tacrolimus is a drug with high permeability to the intestinal membrane ; the low oral dose, its absorption is considered to complete quickly in the upper intestine after oral administration. The authors have shown that tacrolimus is an intrinsically high-permeability drug, but shows significant site dependence in intestinal permeability. The permeability was found to be highest at jejunum followed by ileum ; colon. Tacrolimus is metabolized in the small intestine, ; the metabolites enter portal blood or lumen.

3. Efflux of 12-hydroxy tacrolimus into intestinal lumen by ABC transporter (12HTACRtu)
   12-HT or M-VI, 12-hydroxy tacrolimus [cytoplasm] + ATP [cytoplasm] + H2O [cytoplasm] -> 12-HT or M-VI, 12-hydroxy tacrolimus [extracellular] + ADP [cytoplasm] + H+ [cytoplasm] + Orthophosphate [cytoplasm]
   Note: The metabolites of tacrolimus are better substrates of another active transporter than the parent, thus avoiding inhibition of metabolite efflux by the high concentrations of the parent drug.

4. 14HMDZitr
   1,4-Dihydroxy-midazolam [endoplasmic_reticulum] <-> 1,4-Dihydroxy-midazolam [cytoplasm]

5. Efflux of 1,4-Dihydroxy-midazolam into hepatic vein (14MDZtev)
   1,4-Dihydroxy-midazolam [cytoplasm] <-> 1,4-Dihydroxy-midazolam [extracellular]
   Note: No transport protein has been identified. Diffusion reaction added based on physiologic evidence.

6. Glucuronidation of 1-hydroxy ibuprofen (1HIBUP_SGLUhep), EC 2.4.1.17
   1-hydroxy S-ibuprofen + Uridine-5'-Diphosphate-Glucuronate -> 1-hydroxy S-ibuprofen-glucuronide + Uridine Diphosphate  (endoplasmic_reticulum)
   Genes: (UGT1A3) or UGT1A9 or (UGT2B7)
   Note: The results demonstrate that the stereoselectivity in glucuronidation. S-(+)-Ibuprofen was preferentially conjugated. Following oral administration of ibuprofen, approximately 80% of the dose is recovered in urine as the hydroxy ; carboxy metabolites, respectively, as a mixture of conjugated ; unconjugated forms.

7. 1HIBUPGLUitr
   1-hydroxy S-ibuprofen-glucuronide [endoplasmic_reticulum] <-> 1-hydroxy S-ibuprofen-glucuronide [cytoplasm]

8. Release of 1-hydroxy S-ibuprofen-glucuronide into hepatic vein (1HIBUPGLUC_Sthv)
   1-hydroxy S-ibuprofen-glucuronide [cytoplasm] <-> 1-hydroxy S-ibuprofen-glucuronide [extracellular]
   Note: In 3 patients with rheumatoid arthritis receiving ibuprofen 600mg  daily for 5 weeks, 44% of the dose was excreted in urine within 24 hours; 8% was excreted as hydroxy buprofen ; 28% as carboxy ibuprofen. In 3 males given an oral dose of ibuprofen 200mg, 25% of the dose was excreted as hydroxy ibuprofen (free ; conjugated), 34% as carboxy ibuprofen (free ; conjugated) ; no unchanged ibuprofen could be detected.

9. 1HIBUP Sitr (1HIBUP_Sitr)
   1-hydroxy S-ibuprofen [endoplasmic_reticulum] <-> 1-hydroxy S-ibuprofen [cytoplasm]

10. Release of 1-hydroxy-ibuprofen into hepatic vein (1HIBUP_Sthv)
   1-hydroxy S-ibuprofen [cytoplasm] <-> 1-hydroxy S-ibuprofen [extracellular]
   Note: In 3 patients with rheumatoid arthritis receiving ibuprofen 600mg  daily for 5 weeks, 44% of the dose was excreted in urine within 24 hours; 8% was excreted as hydroxy buprofen ; 28% as carboxy ibuprofen. In 3 males given an oral dose of ibuprofen 200mg, 25% of the dose was excreted as hydroxy ibuprofen (free ; conjugated), 34% as carboxy ibuprofen (free ; conjugated) ; no unchanged ibuprofen could be detected.

11. 1HMDGLUCitr
   1'-OH-midazolam-glucuronide [endoplasmic_reticulum] <-> 1'-OH-midazolam-glucuronide [cytoplasm]

12. Uptake of 1-OH-midazolam-glucuronide into hepatocytes (1HMDZGLUChc)
   1'-OH-midazolam-glucuronide [extracellular] <-> 1'-OH-midazolam-glucuronide [cytoplasm]
   Note: No transport protein identified, however midazolam has high lipophilicity to diffuse accross biological membranes.

13. 1OHMDZitr
   1'-OH-midazolam [endoplasmic_reticulum] <-> 1'-OH-midazolam [cytoplasm]

14. Efflux of 1-OH-midazolam into portal blood (1OHMDZtep)
   1'-OH-midazolam [cytoplasm] <-> 1'-OH-midazolam [extracellular]
   Note: No transport protein identified, however midazolam has high lipophilicity to diffuse accross biological membranes.

15. Glucuronidation of 2-hydroxy-atorvastatin-acid in hepatocytes (2HATVACIDGLUChr), EC 2.4.1.17
   2-hydroxy-atorvastatin-acid / ortho-hydroxy-atorvastatin acid + Uridine-5'-Diphosphate-Glucuronate -> 2-hydroxy-atorvastatin-acyl-glucuronide + Uridine Diphosphate  (endoplasmic_reticulum)
   Genes: (UGT1A3) or (UGT1A4)
   Note: biliary route was the major route of atorvastatin ; its metabolites. 1% od orally administered atorvastatin was excreted in urine. Renal route is a minor route of elemination of atorvastatin ; its metabolites. ABCC2 aids in canalicular transport of this drug ; its metabolites.

16. 2HATVACIDGLUCitr
   2-hydroxy-atorvastatin-acyl-glucuronide [endoplasmic_reticulum] <-> 2-hydroxy-atorvastatin-acyl-glucuronide [cytoplasm]

17. Efflux of 2-hydroxy-atorvastatin-acyl-glucuronide into bile (2HATVACIDGLUCteb)
   2-hydroxy-atorvastatin-acyl-glucuronide [cytoplasm] + ATP [cytoplasm] + H2O [cytoplasm] -> 2-hydroxy-atorvastatin-acyl-glucuronide [extracellular] + ADP [cytoplasm] + H+ [cytoplasm] + Orthophosphate [cytoplasm]
   Genes: (ABCC2) or (ABCB1)
   Note: biliary route was the major route of atorvastatin ; its metabolites. 1% od orally administered atorvastatin was excreted in urine. Renal route is a minor route of elemination of atorvastatin ; its metabolites. ABCC2 aids in canalicular transport of this drug ; its metabolites. Glucuronidated metabolites were found in the bile of t-tube drainage patients.

18. 2HATVACIDitr
   2-hydroxy-atorvastatin-acid / ortho-hydroxy-atorvastatin acid [endoplasmic_reticulum] <-> 2-hydroxy-atorvastatin-acid / ortho-hydroxy-atorvastatin acid [cytoplasm]

19. Efflux of 2-hydroxy-atorvastatin-acid into bile (2HATVACIDteb)
   2-hydroxy-atorvastatin-acid / ortho-hydroxy-atorvastatin acid [cytoplasm] + ATP [cytoplasm] + H2O [cytoplasm] -> 2-hydroxy-atorvastatin-acid / ortho-hydroxy-atorvastatin acid [extracellular] + ADP [cytoplasm] + H+ [cytoplasm] + Orthophosphate [cytoplasm]
   Genes: (ABCC2) or (ABCB1)
   Note: biliary route was the major route of atorvastatin ; its metabolites. 1% od orally administered atorvastatin was excreted in urine. Renal route is a minor route of elemination of atorvastatin ; its metabolites. ABCC2 aids in canalicular transport of this drug ; its metabolites.

20. Efflux of 2-hydroxy-atorvastatin-acid into portal blood (2HATVACIDtep)
   2-hydroxy-atorvastatin-acid / ortho-hydroxy-atorvastatin acid [cytoplasm] <-> 2-hydroxy-atorvastatin-acid / ortho-hydroxy-atorvastatin acid [extracellular]
   Note: atorvastatin ; its metabolites are secreted into the portal blood for delivery to liver to undergo further metabolism. The active acid form as well as the open acid forms of its derivates (i.e, ortho & para hydroxy atorvastatin) are potent inhibitors of HMG-CoA reductase in liver. However, the exact transporter involved has not been elucidated. Additionally, the lactone forms are more lypophyllic than the corresponding acid forms ; can peentrate tissues, which is associated with mytotoxic effects.

21. Conversion of 2-hydroxy-atorvastatin-acid to its lactone form in hepatocytes (2HATVLAChc)
   2-hydroxy-atorvastatin-acid / ortho-hydroxy-atorvastatin acid + ATP -> 2-hydroxy-atorvastatin-lactone / ortho-hydroxy-atorvastatin lactone + AMP + Diphosphate  (cytoplasm)
   Note: interconversion of lactone ; acid forms of atorvastatin.

22. Conversion of 2-hydroxy-atorvastatin-lactone to its acid form in hepatocytes (2HATVACIDhc), EC 3.1.1.2
   2-hydroxy-atorvastatin-lactone / ortho-hydroxy-atorvastatin lactone + H2O -> 2-hydroxy-atorvastatin-acid / ortho-hydroxy-atorvastatin acid + H+  (cytoplasm)
   Genes: PON3
   Note: interconversion of lactone ; acid forms of atorvastatin.

23. Efflux of 2-hydroxy-atorvastatin-lactone into bile (2HATVLACteb)
   2-hydroxy-atorvastatin-lactone / ortho-hydroxy-atorvastatin lactone [cytoplasm] + ATP [cytoplasm] + H2O [cytoplasm] -> 2-hydroxy-atorvastatin-lactone / ortho-hydroxy-atorvastatin lactone [extracellular] + ADP [cytoplasm] + H+ [cytoplasm] + Orthophosphate [cytoplasm]
   Genes: (ABCC2) or (ABCB1)
   Note: biliary route was the major route of atorvastatin ; its metabolites. 1% od orally administered atorvastatin was excreted in urine. Renal route is a minor route of elemination of atorvastatin ; its metabolites. ABCC2 aids in canalicular transport of this drug ; its metabolites.

24. Efflux of 2-hydroxy-atorvastatin-lactone into portal blood (2HATVLACtep)
   2-hydroxy-atorvastatin-lactone / ortho-hydroxy-atorvastatin lactone [cytoplasm] <-> 2-hydroxy-atorvastatin-lactone / ortho-hydroxy-atorvastatin lactone [extracellular]
   Note: atorvastatin ; its metabolites are secreted into the portal blood for delivery to liver to undergo further metabolism. The active acid form as well as the open acid forms of its derivates (i.e, ortho & para hydroxy atorvastatin) are potent inhibitors of HMG-CoA reductase in liver. However, the exact transporter involved has not been elucidated. Additionally, the lactone forms are more lypophyllic than the corresponding acid forms ; can peentrate tissues, which is associated with mytotoxic effects.

25. Glucuronidation of 2-hydroxy-atorvastatin-lactone in hepatocytes (2HATVLACGLUChr), EC 2.4.1.17
   2-hydroxy-atorvastatin-lactone / ortho-hydroxy-atorvastatin lactone + Uridine-5'-Diphosphate-Glucuronate -> 2-hydroxy-atorvastatin-lactone-glucuronide + H+ + Uridine Diphosphate  (endoplasmic_reticulum)
   Genes: (UGT1A3) or (UGT1A4)
   Note: biliary route was the major route of atorvastatin ; its metabolites. 1% od orally administered atorvastatin was excreted in urine. Renal route is a minor route of elemination of atorvastatin ; its metabolites. ABCC2 aids in canalicular transport of this drug ; its metabolites. One proton added to product side for element ; charge balance.

26. 2HATVLACGLUCitr
   2-hydroxy-atorvastatin-lactone-glucuronide [endoplasmic_reticulum] <-> 2-hydroxy-atorvastatin-lactone-glucuronide [cytoplasm]

27. Efflux of 2-hydroxy-atorvastatin-lactone-glucuronide into bile (2HATVLACGLUCteb)
   2-hydroxy-atorvastatin-lactone-glucuronide [cytoplasm] + ATP [cytoplasm] + H2O [cytoplasm] -> 2-hydroxy-atorvastatin-lactone-glucuronide [extracellular] + ADP [cytoplasm] + H+ [cytoplasm] + Orthophosphate [cytoplasm]
   Genes: (ABCC2) or (ABCB1)
   Note: biliary route was the major route of atorvastatin ; its metabolites. 1% od orally administered atorvastatin was excreted in urine. Renal route is a minor route of elemination of atorvastatin ; its metabolites. ABCC2 aids in canalicular transport of this drug ; its metabolites. Glucuronidated metabolites were found in the bile of t-tube drainage patients.

28. 2HIBUP Ritr (2HIBUP_Ritr)
   2-hydroxy-R-ibuprofen [endoplasmic_reticulum] <-> 2-hydroxy-R-ibuprofen [cytoplasm]

29. Release of R-2-hydroxy-ibuprofen into hepatic vein (2HIBUP_Rthv)
   2-hydroxy-R-ibuprofen [cytoplasm] <-> 2-hydroxy-R-ibuprofen [extracellular]
   Note: In 3 patients with rheumatoid arthritis receiving ibuprofen 600mg  daily for 5 weeks, 44% of the dose was excreted in urine within 24 hours; 8% was excreted as hydroxy buprofen ; 28% as carboxy ibuprofen. In 3 males given an oral dose of ibuprofen 200mg, 25% of the dose was excreted as hydroxy ibuprofen (free ; conjugated), 34% as carboxy ibuprofen (free ; conjugated) ; no unchanged ibuprofen could be detected.

30. Glucuronidation of S-2-hydroxy ibuprofen (2HIBUP_SGLUhep), EC 2.4.1.17
   2-hydroxy-S-ibuprofen + Uridine-5'-Diphosphate-Glucuronate -> 2-hydroxy S-ibuprofen-glucuronide + Uridine Diphosphate  (endoplasmic_reticulum)
   Genes: (UGT1A3) or UGT1A9 or (UGT2B7)
   Note: The results demonstrate that the stereoselectivity in glucuronidation. S-(+)-Ibuprofen was preferentially conjugated. Following oral administration of ibuprofen, approximately 80% of the dose is recovered in urine as the hydroxy ; carboxy metabolites, respectively, as a mixture of conjugated ; unconjugated forms.

31. 2HIBUPGLUC Sitr (2HIBUPGLUC_Sitr)
   2-hydroxy S-ibuprofen-glucuronide [endoplasmic_reticulum] <-> 2-hydroxy S-ibuprofen-glucuronide [cytoplasm]

32. Release of 2-hydroxy S-ibuprofen-glucuronide into hepatic vein (2HIBUPGLUC_Sthv)
   2-hydroxy S-ibuprofen-glucuronide [cytoplasm] <-> 2-hydroxy S-ibuprofen-glucuronide [extracellular]
   Note: In 3 patients with rheumatoid arthritis receiving ibuprofen 600mg  daily for 5 weeks, 44% of the dose was excreted in urine within 24 hours; 8% was excreted as hydroxy buprofen ; 28% as carboxy ibuprofen. In 3 males given an oral dose of ibuprofen 200mg, 25% of the dose was excreted as hydroxy ibuprofen (free ; conjugated), 34% as carboxy ibuprofen (free ; conjugated) ; no unchanged ibuprofen could be detected.

33. 2HIBUP Sitr (2HIBUP_Sitr)
   2-hydroxy-S-ibuprofen [endoplasmic_reticulum] <-> 2-hydroxy-S-ibuprofen [cytoplasm]

34. Release of S-2-hydroxy-ibuprofen into hepatic vein (2HIBUP_Sthv)
   2-hydroxy-S-ibuprofen [cytoplasm] <-> 2-hydroxy-S-ibuprofen [extracellular]
   Note: In 3 patients with rheumatoid arthritis receiving ibuprofen 600mg  daily for 5 weeks, 44% of the dose was excreted in urine within 24 hours; 8% was excreted as hydroxy buprofen ; 28% as carboxy ibuprofen. In 3 males given an oral dose of ibuprofen 200mg, 25% of the dose was excreted as hydroxy ibuprofen (free ; conjugated), 34% as carboxy ibuprofen (free ; conjugated) ; no unchanged ibuprofen could be detected.

35. 35DHPVSitr
   3'-alpha,5'beta-dihydroxy-pravastatin / 3'-alpha5'beta6'beta-trihydroxy pravastatin [endoplasmic_reticulum] <-> 3'-alpha,5'beta-dihydroxy-pravastatin / 3'-alpha5'beta6'beta-trihydroxy pravastatin [cytoplasm]

36. 3-alpha-5-beta-dihydroxy pravastatin exit into portal blood (35DHPVStep)
   3'-alpha,5'beta-dihydroxy-pravastatin / 3'-alpha5'beta6'beta-trihydroxy pravastatin [cytoplasm] <-> 3'-alpha,5'beta-dihydroxy-pravastatin / 3'-alpha5'beta6'beta-trihydroxy pravastatin [extracellular]
   Note: transporter not identified, based on physiological evidence

37. 35DSMVitr
   3',5'-dihydrodiol-simvastatin-lactone form [endoplasmic_reticulum] <-> 3',5'-dihydrodiol-simvastatin-lactone form [cytoplasm]

38. Efflux of 3,5-dihydrodiol-simvastatin-lactone form into bile (35DSMVteb)
   3',5'-dihydrodiol-simvastatin-lactone form [cytoplasm] + ATP [cytoplasm] + H2O [cytoplasm] -> 3',5'-dihydrodiol-simvastatin-lactone form [extracellular] + ADP [cytoplasm] + H+ [cytoplasm] + Orthophosphate [cytoplasm]
   Evidence: PMID 15497697
   Note: Canalicular excretion of biliary constituents is the rate-limiting step of bile formation since biliary constituents are excreted against high concentration gradients into bile. ABC transporters on the canalicular membrane (facing bile) export drugs into the bile. Overlapping substrate specificities between the uptake transporters (OATP family) ; efflux transporters (MRP family) make the vectorial transport of organic anions highly efficient. Similar transport systems also are present in the intestine, renal tubules, ; endothelial cells of the brain capillaries. Further, ABCB1 has been shown t

39. 3HIBUP Ritr (3HIBUP_Ritr)
   3-hydroxy R-ibuprofen [endoplasmic_reticulum] <-> 3-hydroxy R-ibuprofen [cytoplasm]

40. Release of R-3-hydroxy-ibuprofen into hepatic vein (3HIBUP_Rthv)
   3-hydroxy R-ibuprofen [cytoplasm] <-> 3-hydroxy R-ibuprofen [extracellular]
   Note: In 3 patients with rheumatoid arthritis receiving ibuprofen 600mg  daily for 5 weeks, 44% of the dose was excreted in urine within 24 hours; 8% was excreted as hydroxy buprofen ; 28% as carboxy ibuprofen. In 3 males given an oral dose of ibuprofen 200mg, 25% of the dose was excreted as hydroxy ibuprofen (free ; conjugated), 34% as carboxy ibuprofen (free ; conjugated) ; no unchanged ibuprofen could be detected.

41. Glucuronidation of S-3-hydroxy ibuprofen (3HIBUP_SGLUhep), EC 2.4.1.17
   3-hydroxy S-ibuprofen + Uridine-5'-Diphosphate-Glucuronate -> 3-hydroxy S-ibuprofen-glucuronide + Uridine Diphosphate  (endoplasmic_reticulum)
   Genes: (UGT1A3) or UGT1A9 or (UGT2B7)
   Note: The results demonstrate that the stereoselectivity in glucuronidation. S-(+)-Ibuprofen was preferentially conjugated. Following oral administration of ibuprofen, approximately 80% of the dose is recovered in urine as the hydroxy ; carboxy metabolites, respectively, as a mixture of conjugated ; unconjugated forms.

42. 3HIBUPGLUC Sitr (3HIBUPGLUC_Sitr)
   3-hydroxy S-ibuprofen-glucuronide [endoplasmic_reticulum] <-> 3-hydroxy S-ibuprofen-glucuronide [cytoplasm]

43. Release of 3-hydroxy S-ibuprofen-glucuronide into hepatic vein (3HIBUPGLUC_Sthv)
   3-hydroxy S-ibuprofen-glucuronide [cytoplasm] <-> 3-hydroxy S-ibuprofen-glucuronide [extracellular]
   Note: In 3 patients with rheumatoid arthritis receiving ibuprofen 600mg  daily for 5 weeks, 44% of the dose was excreted in urine within 24 hours; 8% was excreted as hydroxy buprofen ; 28% as carboxy ibuprofen. In 3 males given an oral dose of ibuprofen 200mg, 25% of the dose was excreted as hydroxy ibuprofen (free ; conjugated), 34% as carboxy ibuprofen (free ; conjugated) ; no unchanged ibuprofen could be detected.

44. 3HIBUP Sitr (3HIBUP_Sitr)
   3-hydroxy S-ibuprofen [endoplasmic_reticulum] <-> 3-hydroxy S-ibuprofen [cytoplasm]

45. Release of S-3-hydroxy-ibuprofen into hepatic vein (3HIBUP_Sthv)
   3-hydroxy S-ibuprofen [cytoplasm] <-> 3-hydroxy S-ibuprofen [extracellular]
   Note: In 3 patients with rheumatoid arthritis receiving ibuprofen 600mg  daily for 5 weeks, 44% of the dose was excreted in urine within 24 hours; 8% was excreted as hydroxy buprofen ; 28% as carboxy ibuprofen. In 3 males given an oral dose of ibuprofen 200mg, 25% of the dose was excreted as hydroxy ibuprofen (free ; conjugated), 34% as carboxy ibuprofen (free ; conjugated) ; no unchanged ibuprofen could be detected.

46. 3HLVSTitr
   3''-hydroxy-lovastatin lactone form [endoplasmic_reticulum] <-> 3''-hydroxy-lovastatin lactone form [cytoplasm]

47. Conversion of 3-hydroxy-lovastatin lactone to acid form (3HLVSTAChep), EC 3.1.1.2
   3''-hydroxy-lovastatin lactone form + H2O -> 3''-hydroxy-lovastatin acid form + H+  (cytoplasm)
   Genes: PON3
   Note: liver microsomes prepared from rats, mice, ; humans catalyze the biotransformation of lovastatin to form 6beta-hydroxy, 6-exomethylene, ; 3-hydroxy products. The hydroxy acid forms of these metabolites are also inhibitors of HMG-CoA reductase.

48. Release of 3-hydroxy-lovastatin acid form into bile (3HLVSTACtbc)
   3''-hydroxy-lovastatin acid form [cytoplasm] + ATP [cytoplasm] + H2O [cytoplasm] -> 3''-hydroxy-lovastatin acid form [extracellular] + ADP [cytoplasm] + H+ [cytoplasm] + Orthophosphate [cytoplasm]
   Note: added for modeling purpose, this compound has not been detected yet. But this is formed in the human liver, may be excreted in trace amounts that could not be detected.

49. 3HPVSCOAitm
   3'-S-hydroxy-pravastatin-CoA [mitochondrion] <-> 3'-S-hydroxy-pravastatin-CoA [cytoplasm]

50. 3HPVSCOAitx
   3'-S-hydroxy-pravastatin-CoA [cytoplasm] <-> 3'-S-hydroxy-pravastatin-CoA [peroxisome]

51. Beta oxidation of 3-S-hydroxy-pravastatin-CoA to tetranor-CoA in hepatocytes, peroxisomes (3HPVSTETCOAhcx), EC 1.3.3.6, 4.2.1.17, 1.1.1.35, 2.3.1.16
   3'-S-hydroxy-pravastatin-CoA + 2 CoA + 2 H2O + 2 NAD+ + Oxygen -> 3'-S-hydroxy-pravastatin-tetranor-CoA + 2 Acetyl Coenzyme A + 2 Hydrogen Peroxide + 2 H+ + 2 NADH  (peroxisome)
   Genes: (ACOX1) or EHHADH or HSD17B4 or (ACAA1)
   Note: 2 cycles of beta oxidation pravastatin metabolite in peroxisomes. Since, exact enzyme not identified, both peroxisomal & mitochondrial reactions has been included.

52. 3HPVSTETCOAitx
   3'-S-hydroxy-pravastatin-tetranor-CoA [peroxisome] <-> 3'-S-hydroxy-pravastatin-tetranor-CoA [cytoplasm]

53. 3HPVSTETCOAitm
   3'-S-hydroxy-pravastatin-tetranor-CoA [mitochondrion] <-> 3'-S-hydroxy-pravastatin-tetranor-CoA [cytoplasm]

54. 3HPVSTEThc
   3'-S-hydroxy-pravastatin-tetranor-CoA + H2O -> 3'-S-hydroxy-pravastatin-tetranor + CoA + H+  (cytoplasm)

55. Efflux of 3-S-hydroxy-pravastatin-tetranor into bile (3HPVSTETteb)
   3'-S-hydroxy-pravastatin-tetranor [cytoplasm] + ATP [cytoplasm] + H2O [cytoplasm] -> 3'-S-hydroxy-pravastatin-tetranor [extracellular] + ADP [cytoplasm] + H+ [cytoplasm] + Orthophosphate [cytoplasm]
   Genes: (ABCC2) or ABCG2 or (ABCB11)
   Note: in contrast to the transporters for exit into hepatic vein not being identified, biliary transporters has been characterized. MRP2, BCRP & BSEP are involved in pravastatin & its metabolites transport into bile.

56. Exit of 3-S-hydroxy-pravastatin-tetranor into hepatic vein (3HPVSTETtev)
   3'-S-hydroxy-pravastatin-tetranor [cytoplasm] <-> 3'-S-hydroxy-pravastatin-tetranor [extracellular]
   Note: 12 different pravastatin metabolites has been detected in urine in case of humans, after oral administration of pravastatin. However, for this statin, both urine ; biliary excretion exists. Additionally, pravastatin undergoes extensive enterohepatic circulation, when exit is through biliary route.

57. 3HPVSitr
   3'-S-hydroxy-pravastatin [endoplasmic_reticulum] <-> 3'-S-hydroxy-pravastatin [cytoplasm]

58. 3HPVSCOAhc
   3'-S-hydroxy-pravastatin + ATP + CoA -> 3'-S-hydroxy-pravastatin-CoA + AMP + Diphosphate  (cytoplasm)

59. Efflux of 3-S-hydroxy-pravastatin into bile (3HPVSteb)
   3'-S-hydroxy-pravastatin [cytoplasm] + ATP [cytoplasm] + H2O [cytoplasm] -> 3'-S-hydroxy-pravastatin [extracellular] + ADP [cytoplasm] + H+ [cytoplasm] + Orthophosphate [cytoplasm]
   Genes: (ABCC2) or ABCG2 or (ABCB11)
   Note: in contrast to the transporters for exit into hepatic vein not being identified, biliary transporters has been characterized. MRP2, BCRP & BSEP are involved in pravastatin & its metabolites transport into bile.

60. 3-hydroxy pravastatin exit into portal blood (3HPVStep)
   3'-S-hydroxy-pravastatin [cytoplasm] <-> 3'-S-hydroxy-pravastatin [extracellular]
   Note: transporter not identified, based on physiological evidence

61. Beta oxidation of 3-S-hydroxy-pravastatin-CoA to tatranor-CoA derivative in hepatocytes, mitochondria (3HPVSTETCOAhcm), EC 1.3.99.-, 4.2.1.17, 1.1.1.211, 2.3.1.16
   3'-S-hydroxy-pravastatin-CoA + 2 CoA + 2 FAD + 2 H2O + 2 NAD+ -> 3'-S-hydroxy-pravastatin-tetranor-CoA + 2 Acetyl Coenzyme A + 2 FADH2 + 2 H+ + 2 NADH + Oxygen  (mitochondrion)
   Genes: (ACADVL) or HADHA or (HADHB)
   Note: 3 cycles of beta oxidation pravastatin metabolite in peroxisomes. Since, exact enzyme not identified, both peroxisomal & mitochondrial reactions has been included. Oxygen added to product side for element balancing.

62. 3HSMVitr
   3'-hydroxy-simvastatin-lactone form [endoplasmic_reticulum] <-> 3'-hydroxy-simvastatin-lactone form [cytoplasm]

63. Conversion of 3-hydroxy simvastatin lactone to acid form (3HSMVACIDhep), EC 3.1.1.2
   3'-hydroxy-simvastatin-lactone form + H2O -> 3'-hydroxy-simvastatin-acid form + H+  (cytoplasm)
   Genes: PON3
   Note: this acid form of simvastatin has no inhibitory action on HMG-CoA reductase, but found in biliary secretion.

64. Efflux of 3-hydroxy-simvastatin-acid form into bile (3HSMVACIDteb)
   3'-hydroxy-simvastatin-acid form [cytoplasm] + ATP [cytoplasm] + H2O [cytoplasm] -> 3'-hydroxy-simvastatin-acid form [extracellular] + ADP [cytoplasm] + H+ [cytoplasm] + Orthophosphate [cytoplasm]
   Evidence: PMID 15497697
   Note: Canalicular excretion of biliary constituents is the rate-limiting step of bile formation since biliary constituents are excreted against high concentration gradients into bile. ABC transporters on the canalicular membrane (facing bile) export drugs into the bile. Overlapping substrate specificities between the uptake transporters (OATP family) ; efflux transporters (MRP family) make the vectorial transport of organic anions highly efficient. Similar transport systems also are present in the intestine, renal tubules, ; endothelial cells of the brain capillaries. Further, ABCB1 has been shown t

65. 3ISPVSitr
   3-alpha-iso-pravastatin [endoplasmic_reticulum] <-> 3-alpha-iso-pravastatin [cytoplasm]

66. Efflux of 3-alpha-iso-pravastatin into bile (3ISPVSteb)
   3-alpha-iso-pravastatin [cytoplasm] + ATP [cytoplasm] + H2O [cytoplasm] -> 3-alpha-iso-pravastatin [extracellular] + ADP [cytoplasm] + H+ [cytoplasm] + Orthophosphate [cytoplasm]
   Genes: (ABCC2) or ABCG2 or (ABCB11)
   Note: in contrast to the transporters for exit into hepatic vein not being identified, biliary transporters has been characterized. MRP2, BCRP & BSEP are involved in pravastatin & its metabolites transport into bile.

67. 3-alpha-iso-pravastatin exit into portal blood (3ISPVStep)
   3-alpha-iso-pravastatin [cytoplasm] <-> 3-alpha-iso-pravastatin [extracellular]
   Note: transporter not identified, based on physiological evidence

68. 3OHACMPitr
   3-hydroxy-acetaminophen [cytoplasm] <-> 3-hydroxy-acetaminophen [endoplasmic_reticulum]

69. Efflux of 3-OH-acetaminophen into hepatic vein (3OHACMPtev)
   3-hydroxy-acetaminophen [cytoplasm] + ATP [cytoplasm] + H2O [cytoplasm] -> 3-hydroxy-acetaminophen [extracellular] + ADP [cytoplasm] + H+ [cytoplasm] + Orthophosphate [cytoplasm]
   Note: The urinary metabolites after a therapeutic dose of paracetamol were identified as free paracetamol, paracetamol sulphate, 3-hydroxy-paracetamol-3-sulphate, 3-methoxy-paracetamol sulphate, paracetamol glucuronide, 3-methoxy-paracetamol glucuronide, paracetamol 3-cysteine conjugate ; paracetamol 3-mercapturate.

70. 4HATVACIDitr
   4-hydroxy-atorvastatin-acid / para-hydroxy-atorvastatin acid [endoplasmic_reticulum] <-> 4-hydroxy-atorvastatin-acid / para-hydroxy-atorvastatin acid [cytoplasm]

71. Efflux of 4-hydroxy-atorvastatin-acid into bile (4HATVACIDteb)
   4-hydroxy-atorvastatin-acid / para-hydroxy-atorvastatin acid [cytoplasm] + ATP [cytoplasm] + H2O [cytoplasm] -> 4-hydroxy-atorvastatin-acid / para-hydroxy-atorvastatin acid [extracellular] + ADP [cytoplasm] + H+ [cytoplasm] + Orthophosphate [cytoplasm]
   Genes: (ABCC2) or (ABCB1)
   Note: biliary route was the major route of atorvastatin ; its metabolites. 1% od orally administered atorvastatin was excreted in urine. Renal route is a minor route of elemination of atorvastatin ; its metabolites. ABCC2 aids in canalicular transport of this drug ; its metabolites.

72. Efflux of 4-hydroxy-atorvastatin-acid into portal blood (4HATVACIDtep)
   4-hydroxy-atorvastatin-acid / para-hydroxy-atorvastatin acid [cytoplasm] <-> 4-hydroxy-atorvastatin-acid / para-hydroxy-atorvastatin acid [extracellular]
   Note: atorvastatin ; its metabolites are secreted into the portal blood for delivery to liver to undergo further metabolism. The active acid form as well as the open acid forms of its derivates (i.e, ortho & para hydroxy atorvastatin) are potent inhibitors of HMG-CoA reductase in liver. However, the exact transporter involved has not been elucidated. Additionally, the lactone forms are more lypophyllic than the corresponding acid forms ; can peentrate tissues, which is associated with mytotoxic effects.

73. Conversion of 4-hydroxy-atorvastatin-lactone to its acid form in hepatocytes (4HATVLAChc)
   4-hydroxy-atorvastatin-acid / para-hydroxy-atorvastatin acid + ATP -> 4-hydroxy-atorvastatin-lactone / para-hydroxy-atorvastatin lactone + AMP + Diphosphate  (cytoplasm)
   Note: interconversion of lactone ; acid forms of atorvastatin.

74. Conversion of 4-hydroxy-atorvastatin-lactone to its acid form in hepatocytes (4HATVACIDhc), EC 3.1.1.2
   4-hydroxy-atorvastatin-lactone / para-hydroxy-atorvastatin lactone + H2O -> 4-hydroxy-atorvastatin-acid / para-hydroxy-atorvastatin acid + H+  (cytoplasm)
   Genes: PON3
   Note: interconversion of lactone ; acid forms of atorvastatin.

75. 4HATVLACitr
   4-hydroxy-atorvastatin-lactone / para-hydroxy-atorvastatin lactone [endoplasmic_reticulum] <-> 4-hydroxy-atorvastatin-lactone / para-hydroxy-atorvastatin lactone [cytoplasm]

76. Efflux of 4-hydroxy-atorvastatin-lactone into bile (4HATVLACteb)
   4-hydroxy-atorvastatin-lactone / para-hydroxy-atorvastatin lactone [cytoplasm] + ATP [cytoplasm] + H2O [cytoplasm] -> 4-hydroxy-atorvastatin-lactone / para-hydroxy-atorvastatin lactone [extracellular] + ADP [cytoplasm] + H+ [cytoplasm] + Orthophosphate [cytoplasm]
   Genes: (ABCC2) or (ABCB1)
   Note: biliary route was the major route of atorvastatin ; its metabolites. 1% od orally administered atorvastatin was excreted in urine. Renal route is a minor route of elemination of atorvastatin ; its metabolites. ABCC2 aids in canalicular transport of this drug ; its metabolites.

77. Efflux of 4-hydroxy-atorvastatin-lactone into portal blood (4HATVLACtep)
   4-hydroxy-atorvastatin-lactone / para-hydroxy-atorvastatin lactone [cytoplasm] <-> 4-hydroxy-atorvastatin-lactone / para-hydroxy-atorvastatin lactone [extracellular]
   Note: atorvastatin ; its metabolites are secreted into the portal blood for delivery to liver to undergo further metabolism. The active acid form as well as the open acid forms of its derivates (i.e, ortho & para hydroxy atorvastatin) are potent inhibitors of HMG-CoA reductase in liver. However, the exact transporter involved has not been elucidated. Additionally, the lactone forms are more lypophyllic than the corresponding acid forms ; can peentrate tissues, which is associated with mytotoxic effects.

78. 4HMDGLUCitr
   4-OH-midazolam-glucuronide [endoplasmic_reticulum] <-> 4-OH-midazolam-glucuronide [cytoplasm]

79. Efflux of 4-OH-midazolam-glucuronide into hepatic vein (4HMDGLUCtev)
   4-OH-midazolam-glucuronide [cytoplasm] <-> 4-OH-midazolam-glucuronide [extracellular]
   Note: No transport protein has been identified. Diffusion reaction added based on physiologic evidence.

80. 4OHMDZitr
   4-OH-midazolam [endoplasmic_reticulum] <-> 4-OH-midazolam [cytoplasm]

81. Efflux of 4-OH-midazolam into hepatic vein (4OHMDZtev)
   4-OH-midazolam [cytoplasm] <-> 4-OH-midazolam [extracellular]
   Note: No transport protein has been identified. Diffusion reaction added based on physiologic evidence.

82. 56DHPVSitr
   3-keto-5,6,-dihydroxy-pravastatin [endoplasmic_reticulum] <-> 3-keto-5,6,-dihydroxy-pravastatin [cytoplasm]

83. Efflux of 3-keto-5,6,-dihydroxy-pravastatin into bile (56DHPVSteb)
   3-keto-5,6,-dihydroxy-pravastatin [cytoplasm] + ATP [cytoplasm] + H2O [cytoplasm] -> 3-keto-5,6,-dihydroxy-pravastatin [extracellular] + ADP [cytoplasm] + H+ [cytoplasm] + Orthophosphate [cytoplasm]
   Genes: (ABCC2) or ABCG2 or (ABCB11)
   Note: in contrast to the transporters for exit into hepatic vein not being identified, biliary transporters has been characterized. MRP2, BCRP & BSEP are involved in pravastatin & its metabolites transport into bile.

84. Exit of 3-keto-5,6,-dihydroxy-pravastatin into hepatic vein (56DHPVStev)
   3-keto-5,6,-dihydroxy-pravastatin [cytoplasm] <-> 3-keto-5,6,-dihydroxy-pravastatin [extracellular]
   Note: 12 different pravastatin metabolites has been detected in urine in case of humans, after oral administration of pravastatin. However, for this statin, both urine ; biliary excretion exists. Additionally, pravastatin undergoes extensive enterohepatic circulation, when exit is through biliary route.

85. 56EPPVSitr
   5,6-epoxy-3-alpha-iso-pravastatin [endoplasmic_reticulum] <-> 5,6-epoxy-3-alpha-iso-pravastatin [cytoplasm]

86. Efflux of 5,6-epoxy-3-alpha-iso-pravastatin into bile (56EPPVSteb)
   5,6-epoxy-3-alpha-iso-pravastatin [cytoplasm] + ATP [cytoplasm] + H2O [cytoplasm] -> 5,6-epoxy-3-alpha-iso-pravastatin [extracellular] + ADP [cytoplasm] + H+ [cytoplasm] + Orthophosphate [cytoplasm]
   Genes: (ABCC2) or ABCG2 or (ABCB11)
   Note: in contrast to the transporters for exit into hepatic vein not being identified, biliary transporters has been characterized. MRP2, BCRP & BSEP are involved in pravastatin & its metabolites transport into bile.